NT5022 (franciscozorrilla/melanie_screen_GEMs): Vitamins and Cofactor Biosynthesis
Organism: an organism or community that the file does not name
5 reactions and 3 genes.
The model file names no subsystems; reactions are grouped by the subsystem or pathway that their identifiers have in BiGG, VMH, KEGG or MetaCyc, so a group may be only a fragment of its pathway.

1. Hydroxymethylpyrimidine kinase (CTP) (HMPK2)
   4-Amino-5-hydroxymethyl-2-methylpyrimidine + CTP => 4-Amino-2-methyl-5-phosphomethylpyrimidine + CDP + H+  (cytosol)
   Genes: NZ_CP028341_1_1376

2. Hydroxymethylpyrimidine kinase (UTP) (HMPK3)
   4-Amino-5-hydroxymethyl-2-methylpyrimidine + UTP => 4-Amino-2-methyl-5-phosphomethylpyrimidine + H+ + UDP  (cytosol)
   Genes: NZ_CP028341_1_1376

3. Hydroxymethylpyrimidine kinase (GTP) (HMPK4)
   4-Amino-5-hydroxymethyl-2-methylpyrimidine + GTP => 4-Amino-2-methyl-5-phosphomethylpyrimidine + GDP + H+  (cytosol)
   Genes: NZ_CP028341_1_1376

4. 2C-methyl-D-erythritol 2,4 cyclodiphosphate dehydratase (MECDPDH4)
   2-C-methyl-D-erythritol 2,4-cyclodiphosphate + H+ + Ferredoxin (reduced form 4:2) => 1-hydroxy-2-methyl-2-(E)-butenyl 4-diphosphate + H2O + Ferredoxin (oxidized form 4:2)  (cytosol)
   Genes: NZ_CP028341_1_1387

5. Phosphopantothenate-cysteine ligase (PPNCL), EC 6.3.2.5
   D-4'-Phosphopantothenate + CTP + L-Cysteine => N-((R)-4-Phosphopantothenoyl)-L-cysteine + CDP + H+ + Phosphate  (cytosol)
   Genes: NZ_CP028341_1_488